Cardiolipin Biosynthesis CL(i-13:0/a-15:0/a-21:0/i-14:0)[rac] (SMP0364319)

Organism: Homo sapiens
Category: Metabolite Pathway / Metabolic

Summary
Cardiolipin (CL) is an important component of the inner mitochondrial membrane where it constitutes about 20% of the total lipid composition. It is essential for the optimal function of numerous enzymes that are involved in mitochondrial energy metabolism (Wikipedia). Cardiolipin biosynthesis occurs mainly in the mitochondria, but there also exists an alternative synthesis route for CDP-diacylglycerol that takes place in the endoplasmic reticulum. This second route may supplement this pathway. All membrane-localized enzymes are coloured dark green in the image. First, dihydroxyacetone phosphate (or glycerone phosphate) from glycolysis is used by the cytosolic enzyme glycerol-3-phosphate dehydrogenase [NAD(+)] to synthesize sn-glycerol 3-phosphate. Second, the mitochondrial outer membrane enzyme glycerol-3-phosphate acyltransferase esterifies an acyl-group to the sn-1 position of sn-glycerol 3-phosphate to form 1-acyl-sn-glycerol 3-phosphate (lysophosphatidic acid or LPA). Third, the enzyme 1-acyl-sn-glycerol-3-phosphate acyltransferase converts LPA into phosphatidic acid (PA or 1,2-diacyl-sn-glycerol 3-phosphate) by esterifying an acyl-group to the sn-2 position of the glycerol backbone. PA is then transferred to the inner mitochondrial membrane to continue cardiolipin synthesis. Fourth, magnesium-dependent phosphatidate cytidylyltransferase catalyzes the conversion of PA into CDP-diacylglycerol. Fifth, CDP-diacylglycerol--glycerol-3-phosphate 3-phosphatidyltransferase synthesizes phosphatidylglycerophosphate (PGP). Sixth, phosphatidylglycerophosphatase and protein-tyrosine phosphatase dephosphorylates PGP to form phosphatidylglycerol (PG). Last, cardiolipin synthase catalyzes the synthesis of cardiolipin by transferring a phosphatidyl group from a second CDP-diacylglycerol to PG. It requires a divalent metal cation cofactor.

Proteins
Glycerol-3-phosphate dehydrogenase [NAD(+)], cytoplasmic (GPD1, P21695); 1-Acyl-sn-glycerol-3-phosphate acyltransferase epsilon (AGPAT5, Q9NUQ2); Phosphatidate cytidylyltransferase 2 (CDS2, O95674); CDP-diacylglycerol--glycerol-3-phosphate 3-phosphatidyltransferase, mitochondrial (PGS1, Q32NB8); Phosphatidylglycerophosphatase and protein-tyrosine phosphatase 1 (PTPMT1, Q8WUK0); Cardiolipin synthase (CRLS1, Q9UJA2); Glycerol-3-phosphate acyltransferase

Genes in the diagram
GPAM

Metabolites
Anteisopentadecanoyl-CoA; CDP-DG(a-21:0/i-14:0); CDP-DG(i-13:0/a-15:0); Coenzyme A; Cytidine monophosphate; Cytidine triphosphate; Dihydroxyacetone phosphate; Glycerol 3-phosphate; Hydrogen Ion; Isotridecanoyl-CoA; LysoPA(i-13:0/0:0); NAD; NADH; PA(i-13:0/a-15:0); PG(16:0/16:0); PGP(i-13:0/a-15:0); Phosphate; Pyrophosphate; Water

Reactions among these elements
1. Dihydroxyacetone phosphate + NADH => Glycerol 3-phosphate + NAD; catalysed by Glycerol-3-phosphate dehydrogenase [NAD(+)], cytoplasmic (GPD1)
2. Isotridecanoyl-CoA + Glycerol 3-phosphate => Coenzyme A + LysoPA(i-13:0/0:0); catalysed by Glycerol-3-phosphate acyltransferase (GPAM)
3. LysoPA(i-13:0/0:0) + Anteisopentadecanoyl-CoA => PA(i-13:0/a-15:0) + Coenzyme A; catalysed by 1-Acyl-sn-glycerol-3-phosphate acyltransferase epsilon (AGPAT5)
4. Cytidine triphosphate + PA(i-13:0/a-15:0) => Pyrophosphate + CDP-DG(i-13:0/a-15:0); catalysed by Phosphatidate cytidylyltransferase 2 (CDS2)
5. CDP-DG(i-13:0/a-15:0) + Glycerol 3-phosphate => PGP(i-13:0/a-15:0) + Cytidine monophosphate; catalysed by CDP-diacylglycerol--glycerol-3-phosphate 3-phosphatidyltransferase, mitochondrial (PGS1)

References
PMID 16678169, PMID 21173190, PMID 22409430, PMID 16460752, PMID 24549054, PMID 7772607, PMID 14702039, PMID 17974005